Mus musculus (SchroederLabWSU/ecMMU1868-TPS), a genome-scale metabolic model of Mus musculus: subsystems with one or two reactions

R group synthesis
- R Total 2 Coenzyme A + H2O → R Total 2 Position + CoA + H+ in the cytoplasm. R group coenzyme a ligase, no gene assigned.
- R Total 3 Coenzyme A + H2O → R Total 3 Position + CoA + H+ in the cytoplasm. R group coenzyme a ligase, no gene assigned.

Vitamin B12 metabolism
- 2 Aquacob(III)Alamin + H+ + NADH → 2 Cob(Ii)Alamin + 2 H2O + NAD+ in the cytoplasm. NADH:cob(III)alamine oxidoreductase (EC 1.16.1.3), no gene assigned.

Alkaloid synthesis
- Cocaine + H2O → Benzoate + Ecgoninium Methyl Ester + H+ in the endoplasmic_reticulum. Carboxylesterase (cocaine) (er) (EC 3.1.1.84), encoded by Ces2h.

Nucleotide sugar metabolism
- H+ + Uridine-5'-Diphosphate-Glucuronate → CO2 + Uridine-5'-Diphosphate-Alpha-D-Xylose in the Golgi. UDP-D-glucuronate decarboxylase, Golgi apparatus (EC 4.1.1.35), encoded by Uxs1.

Hippurate metabolism
- ATP + Benzoate + CoA → AMP + Benzoyl Coenzyme A + Diphosphate in the mitochondrion. Benzoyl Coenzyme A Formation, no gene assigned.
- Benzoyl Coenzyme A + Glycine → N-Benzoylglycinate + CoA + H+ in the mitochondrion. Hippurate (Benzoylglycinate) Formation, no gene assigned.

Nucleotide metabolism
- ATP + H2O → AMP + H+ + Diphosphate in the mitochondrion. Nucleoside-Triphosphate Diphosphatase, encoded by Itpa.

Lipoate metabolism
- H+ + Lipoamide + NADH ⇌ Dihydrolipoamide + NAD+ in the cytoplasm. Dihydrolipoyl Dehydrogenase, encoded by Dld.